D-Glutamine and D-glutamate metabolism in an organism or community that the file does not name
Subsystem of bin6.mdl (vicru93/Community-scale-metabolic-modelling-in-AD), a genome-scale metabolic model of an organism or community that the file does not name. It holds 3 reactions and 6 genes.
The model file names no subsystems; reactions are grouped by the subsystem or pathway that their identifiers have in BiGG, VMH, KEGG or MetaCyc, so a group may be only a fragment of its pathway.

1. UDP-N-acetylmuramate:L-alanine ligase (ADP-forming), EC 6.3.2.8
   ATP + L-Alanine + UDP-MurNAc => ADP + Phosphate + H+ + UDP-N-acetylmuramoyl-L-alanine  (cytosol)
   Genes: bin6.fa_assembly.RAST.CDS.1124 and bin6.fa_assembly.RAST.CDS.1124_mRNA
   Rhea 23373, 23375; KEGG R03193; MetaNetX MNXR141984, MNXR141024

2. UDP-N-acetylmuramoyl-L-alanine:D-glutamate ligase(ADP-forming), EC 6.3.2.9
   ATP + D-Glutamate + UDP-N-acetylmuramoyl-L-alanine => ADP + Phosphate + H+ + UDP-N-acetylmuramoyl-L-alanyl-D-glutamate  (cytosol)
   Genes: bin6.fa_assembly.RAST.CDS.1618 and bin6.fa_assembly.RAST.CDS.1618_mRNA
   Rhea 16432, 16430; KEGG R02783; MetaNetX MNXR105038, MNXR138900

3. glutamate racemase, EC 5.1.1.3
   L-Glutamate <=> D-Glutamate  (cytosol)
   Genes: bin6.fa_assembly.RAST.CDS.653 and bin6.fa_assembly.RAST.CDS.653_mRNA
   Rhea 12816; KEGG R00260; MetaNetX MNXR100288

Genes: bin6.fa_assembly.RAST.CDS.1124, bin6.fa_assembly.RAST.CDS.1124_mRNA, bin6.fa_assembly.RAST.CDS.1618, bin6.fa_assembly.RAST.CDS.1618_mRNA, bin6.fa_assembly.RAST.CDS.653, bin6.fa_assembly.RAST.CDS.653_mRNA